1653434.9 (emmamglass/ProbioticsAndWomensHealth): Aminobenzoate degradation
Organism: Sellimonas intestinalis
5 reactions and 8 genes.
The model file names no subsystems; reactions are grouped by the subsystem or pathway that their identifiers have in BiGG, VMH, KEGG or MetaCyc, so a group may be only a fragment of its pathway.
Identifiers like cbe:Cbei_2365 are KEGG genes, often of other species, which seem to stand in for this genome's matching genes.

reaction | equation | compartment | EC | gene rule | PMID
4-Nitrophenylphosphatase | 4-Nitrophenyl phosphate + H2O <-> PNP + Phosphate | cytosol | 3.1.3.1, 3.1.3.2, 3.1.3.41 | cbe:Cbei_2365 or rto:RTO_31300 | -
Acylamide aminohydrolase | Benzamide + H2O -> NH3 + Benzoate | cytosol | 3.5.1.4 | vei:Veis_0353 or lagg:B0E33_10030 | -
vanillin:NAD oxidoreductase | Vanillin + H2O + NAD <-> Vanillate + NADH + 2 H+ | cytosol | 1.2.1.67 | pstg:E8M01_18255 or phr:C6569_00880 | -
5-carboxyvanillate 5-carboxy-lyase (vanillate-forming) | 4-Hydroxy-5-methoxy-1,3-benzenedicarboxylate + H+ -> CO2 + Vanillate | cytosol | - | rge:RGE_01530 | -
Benzoyl phosphate phosphohydrolase | Benzoyl phosphate + H2O -> Phosphate + H+ + Benzoate | cytosol | 3.6.1.7 | cso:CLS_11810 | -

Genes: cbe:Cbei_2365, rto:RTO_31300, vei:Veis_0353, lagg:B0E33_10030, pstg:E8M01_18255, phr:C6569_00880, rge:RGE_01530, cso:CLS_11810